Organism: Saccharomyces cerevisiae S288C
Source: YMDB

Proteins
Probable 1-acyl-sn-glycerol-3-phosphate acyltransferase (SLC1, YDL052C, P33333); Glycerol-3-phosphate O-acyltransferase 1 (GPT1, YBL011W, P32784); Glycerol-3-phosphate O-acyltransferase 2 (GPT2, YKR067W, P36148); Lysophospholipid acyltransferase (ALE1, YOR175C, Q08548); CDP-diacylglycerol--glycerol-3-phosphate 3-phosphatidyltransferase (PGS1, YCL004W, P25578); Phosphatidate cytidylyltransferase (CDS1, YBR029C, P38221); Cardiolipin synthase (CRD1, YDL142C, Q07560); Lipase 5 (TGL5, YOR081C, Q12043); Lipase 4 (TGL4, YKR089C, P36165); Phosphatidylglycerophosphatase GEP4, mitochondrial (GEP4, YHR100C, P38812); Taz1p (N1NWI7); Cld1p (N1P9W4); Mitochondrial distribution and morphology protein 35 (MDM35, YKL053C-A, O60200); Mitochondrial distribution and morphology protein 10 (MDM10, YAL010C, P18409); Maintenance of mitochondrial morphology protein 1 (MMM1, YLL006W, P41800); Mitochondrial distribution and morphology protein 34 (MDM34, YGL219C, P53083); Phosphatidate cytidylyltransferase, mitochondrial (TAM41, YGR046W, P53230); Protein UPS1, mitochondrial (UPS1, YLR193C, Q05776); Lysophosphatidic acid:oleoyl-CoA acyltransferase 1 (LOA1, YPR139C, Q06508); Mitochondrial distribution and morphology protein 12 (MDM12, YOL009C, Q92328)

Metabolites
Coenzyme A; Glycerol 3-phosphate; Pyrophosphate; LPA(16:0/0:0); Cytidine triphosphate; Palmityl-CoA; Dihydroxyacetone phosphate; Cytidine monophosphate; NADPH; NADP; hexadec-2-enoyl-CoA; palmitoyl-CoA; hydron; water; phosphate; PA(16:0/16:1(9Z)); CL(15:1(11Z)/15:1(9Z)/15:1(9Z)/23:1(11Z)); 1-MLCL(0:0/16:0/16:0/16:0); 2-MLCL(16:0/16:0/16:0/0:0); CDP-DG(15:1(11Z)/15:1(9Z)); CDP-DG(15:1(9Z)/23:1(11Z)); PA(15:1(11Z)/15:1(9Z)); PGP(15:1(11Z)/15:1(9Z)); PG(15:1(11Z)/15:1(9Z)); Glycerone phosphate

Reactions of these enzymes among the pathway's metabolites
1. PA(15:1(11Z)/15:1(9Z)) + Hydrogen Ion + Cytidine triphosphate => Pyrophosphate + CDP-DG(15:1(11Z)/15:1(9Z)); enzyme: Phosphatidate cytidylyltransferase (CDS1), Phosphatidate cytidylyltransferase, mitochondrial (TAM41)
2. CDP-DG(15:1(11Z)/15:1(9Z)) + Glycerol 3-phosphate => PGP(15:1(11Z)/15:1(9Z)) + Hydrogen Ion + Cytidine monophosphate; enzyme: CDP-diacylglycerol--glycerol-3-phosphate 3-phosphatidyltransferase (PGS1)
3. PGP(15:1(11Z)/15:1(9Z)) + Water => Phosphate + PG(15:1(11Z)/15:1(9Z)); enzyme: Phosphatidylglycerophosphatase GEP4, mitochondrial (GEP4)
4. PG(15:1(11Z)/15:1(9Z)) + CDP-DG(15:1(9Z)/23:1(11Z)) => Cytidine monophosphate + Hydrogen Ion + CL(15:1(11Z)/15:1(9Z)/15:1(9Z)/23:1(11Z)); enzyme: Cardiolipin synthase (CRD1)
5. CL(15:1(11Z)/15:1(9Z)/15:1(9Z)/23:1(11Z)) => 1-MLCL(0:0/16:0/16:0/16:0); enzyme: Cld1p (N1P9W4)
6. 2-MLCL(16:0/16:0/16:0/0:0) => CL(15:1(11Z)/15:1(9Z)/15:1(9Z)/23:1(11Z)); enzyme: Taz1p (N1NWI7)

Pathway: Cardiolipin Biosynthesis CL(15:1(11Z)/15:1(9Z)/15:1(9Z)/23:1(11Z)) (PW011924)